Thiamine metabolism in an organism or community that the file does not name
Subsystem of SRR9205791.asm1 (Gibbons-Lab/2021_microbiome_course_data), a genome-scale metabolic model of an organism or community that the file does not name. It holds 5 reactions and 3 genes.
The model file names no subsystems; reactions are grouped by the subsystem or pathway that their identifiers have in BiGG, VMH, KEGG or MetaCyc, so a group may be only a fragment of its pathway.

reaction | equation | compartment | EC | gene rule | PMID
4 amino 5 hydroxymethyl 2 methylpyrimidine synthetase | 5-amino-1-(5-phospho-D-ribosyl)imidazole + 2 H+ → 4-Amino-5-hydroxymethyl-2-methylpyrimidine + Glycolaldehyde + Phosphate | cytosol | - | k141_36_6 | -
Thiamin phosphatase | H2O + Thiamin monophosphate → Phosphate + Thiamin | cytosol | 3.1.3.2 | - | -
Thiamine diphosphokinase | ATP + Thiamin → AMP + H+ + Thiamine diphosphate | cytosol | 2.7.6.2 | k141_42_12 | -
Thiaminase | H2O + Thiamin → 4-Amino-5-hydroxymethyl-2-methylpyrimidine + 4-Methyl-5-(2-hydroxyethyl)-thiazole + H+ | cytosol | 3.5.99.2 | - | -
Thiazole synthesis from xylulose | L-Cysteine + 1-deoxy-D-xylulose + Oxidized ferredoxin + L-Tyrosine → 4-Hydroxy-benzyl alcohol + 4-Methyl-5-(2-hydroxyethyl)-thiazole + CO2 + Reduced ferredoxin + H2O + 2 H+ + Ammonium + Pyruvate | cytosol | - | k141_36_7 | -